De Novo Triacylglycerol Biosynthesis TG(18:3(9Z,12Z,15Z)/20:4(8Z,11Z,14Z,17Z)/18:3(9Z,12Z,15Z)) (SMP0157933, PW159602)

Organism: Bos taurus
Category: Metabolite Pathway / Metabolic
Propagated by homology from SMP0025744

Description:
A triglyceride (TG, triacylglycerol, TAG, or triacylglyceride) is an ester derived from glycerol and three fatty acids. Triglycerides are the main constituents of body fat in humans and other animals, as well as vegetable fat. They are also present in the blood to enable the bidirectional transference of adipose fat and blood glucose from the liver, and are a major component of human skin oils. (Wikipedia) De novo biosynthesis of triglycerides is also known as the phosphatidic acid pathway, and it is mainly associated with the liver and adipose tissue. All membrane-localized enzymes are coloured dark green in the image. First, dihydroxyacetone phosphate (or glycerone phosphate) from glycolysis is used by the cytosolic enzyme glycerol-3-phosphate dehydrogenase [NAD(+)] to synthesize sn-glycerol 3-phosphate. Second, the mitochondrial outer membrane enzyme glycerol-3-phosphate acyltransferase esterifies an acyl-group to the sn-1 position of sn-glycerol 3-phosphate to form 1-acyl-sn-glycerol 3-phosphate (lysophosphatidic acid or LPA). The next three steps are localized to the endoplasmic reticulum membrane. The enzyme 1-acyl-sn-glycerol-3-phosphate acyltransferase converts LPA into phosphatidic acid (1,2-diacyl-sn-glycerol 3-phosphate) by esterifying an acyl-group to the sn-2 position of the glycerol backbone. Next, magnesium-dependent phosphatidate phosphatase catalyzes the conversion of phosphatidic acid into diacylglycerol. Last, the enzyme diacylglycerol O-acyltransferase synthesizes triacylglycerol from diacylglycerol and a fatty acyl-CoA.

Proteins:
Glycerol-3-phosphate dehydrogenase [NAD(+)], cytoplasmic (GPD1, Q5EA88)

Metabolites:
Coenzyme A; DG(18:3(9Z,12Z,15Z)/20:4(8Z,11Z,14Z,17Z)/0:0); Dihydroxyacetone phosphate; Eicosatetraenoyl-CoA; Glycerol 3-phosphate; Hydrogen Ion; LysoPA(18:3(9Z,12Z,15Z)/0:0); NAD; NADH; PA(18:3(9Z,12Z,15Z)/20:4(8Z,11Z,14Z,17Z)); Phosphate; TG(18:3(9Z,12Z,15Z)/20:4(8Z,11Z,14Z,17Z)/18:3(9Z,12Z,15Z)); Water; α-Linolenoyl-CoA

Reactions among these elements:
1. Dihydroxyacetone phosphate + NADH => Glycerol 3-phosphate + NAD; enzyme: Glycerol-3-phosphate dehydrogenase [NAD(+)], cytoplasmic (GPD1)
2. α-Linolenoyl-CoA + Glycerol 3-phosphate => Coenzyme A + LysoPA(18:3(9Z,12Z,15Z)/0:0); enzyme: Glycerol-3-phosphate acyltransferase (GNPAT)
3. LysoPA(18:3(9Z,12Z,15Z)/0:0) + Eicosatetraenoyl-CoA => Coenzyme A + PA(18:3(9Z,12Z,15Z)/20:4(8Z,11Z,14Z,17Z)); enzyme: 1-Acyl-sn-glycerol-3-phosphate acyltransferase (AGPAT1)
4. PA(18:3(9Z,12Z,15Z)/20:4(8Z,11Z,14Z,17Z)) + Water => DG(18:3(9Z,12Z,15Z)/20:4(8Z,11Z,14Z,17Z)/0:0) + Phosphate; enzyme: Phosphatidate phosphatase
5. DG(18:3(9Z,12Z,15Z)/20:4(8Z,11Z,14Z,17Z)/0:0) + α-Linolenoyl-CoA => TG(18:3(9Z,12Z,15Z)/20:4(8Z,11Z,14Z,17Z)/18:3(9Z,12Z,15Z)) + Coenzyme A; enzyme: Diacylglycerol O-acyltransferase

References:
PMID 16305752, PMID 16276094, PMID 11860120, PMID 19393038, PMID 11827942, PMID 12077321